AGORA2 Escherichia coli EPEC C342 62: Fatty acid synthesis
Organism: Escherichia coli EPEC C342 62
133 reactions and 13 genes.

1. 10-methyl-trans-undec-2-enoyl-ACPNAD+ oxidoreductase (A-specific), EC 1.3.1.9
   10-methyl-trans-undec-2-enoyl-ACP + H+ + NADH → 10-methyl-undecanoyl-ACP + NAD+  (cytosol)
   Genes: BE74_RS15825

2. 10-methyl-undecanoyl-ACPmalonyl-[acyl-carrier-protein] C-acyltransferase (decarboxylating), EC 2.3.1.41
   10-methyl-undecanoyl-ACP + H+ + Malonyl-[acyl-carrier protein] → 12-methyl-3-oxo-tridecanoyl-ACP + acyl carrier protein + CO2  (cytosol)
   Genes: BE74_RS16655 and BE74_RS16635

3. 12-methyl-3-oxo-tridecanoyl-ACPNADP+ oxidoreductase, EC 1.1.1.100
   12-methyl-3-oxo-tridecanoyl-ACP + H+ + NADPH ⇌ 12-methyl-3-hydroxy-tridecanoyl-ACP + NADP+  (cytosol)
   Genes: BE74_RS16645 or BE74_RS00460

4. Fatty-acyl-ACP synthase (n-C14:0ACP), reversed
   acyl carrier protein + CO2 + H2O + Myristoyl-ACP (n-C14:0ACP) + 2 NADP+ → Dodecanoyl-ACP (n-C12:0ACP) + 3 H+ + Malonyl-[acyl-carrier protein] + 2 NADPH  (cytosol)

5. 3-oxoacyl-[acyl-carrier-protein] synthase (n-C14:0), EC 2.3.1.41
   Dodecanoyl-ACP (n-C12:0ACP) + H+ + Malonyl-[acyl-carrier protein] → 3-Oxotetradecanoyl-[acyl-carrier protein] + acyl carrier protein + CO2  (cytosol)
   Genes: (BE74_RS16655 and BE74_RS16635) or BE74_RS10705

6. 3-oxoacyl-[acyl-carrier-protein] reductase (n-C14:0), EC 1.1.1.100
   3-Oxotetradecanoyl-[acyl-carrier protein] + H+ + NADPH ⇌ (R)-3-Hydroxytetradecanoyl-[acyl-carrier protein] + NADP+  (cytosol)
   Genes: BE74_RS00460 or BE74_RS16645

7. 3-hydroxyacyl-[acyl-carrier-protein] dehydratase (n-C14:0), EC 4.2.1.59
   (R)-3-Hydroxytetradecanoyl-[acyl-carrier protein] → H2O + trans-Tetradec-2-enoyl-[acyl-carrier protein]  (cytosol)

8. enoyl-[acyl-carrier-protein] reductase (NADH) (n-C14:0), EC 1.3.1.9
   H+ + NADH + trans-Tetradec-2-enoyl-[acyl-carrier protein] → Myristoyl-ACP (n-C14:0ACP) + NAD+  (cytosol)
   Genes: BE74_RS15825

9. 3-oxoacyl-[acyl-carrier-protein] synthase (n-C16:0), EC 2.3.1.41
   H+ + Malonyl-[acyl-carrier protein] + Myristoyl-ACP (n-C14:0ACP) → 3-Oxohexadecanoyl-[acyl-carrier protein] + acyl carrier protein + CO2  (cytosol)
   Genes: (BE74_RS16655 and BE74_RS16635) or BE74_RS10705

10. 3-oxoacyl-[acyl-carrier-protein] reductase (n-C16:0), EC 1.1.1.100
   3-Oxohexadecanoyl-[acyl-carrier protein] + H+ + NADPH ⇌ R-3-hydroxypalmitoyl-[acyl-carrier protein] + NADP+  (cytosol)
   Genes: BE74_RS16645 or BE74_RS00460

11. 3-hydroxyacyl-[acyl-carrier-protein] dehydratase (n-C16:0), EC 4.2.1.59
   R-3-hydroxypalmitoyl-[acyl-carrier protein] → H2O + trans-Hexadec-2-enoyl-[acyl-carrier protein]  (cytosol)

12. enoyl-[acyl-carrier-protein] reductase (NADH) (n-C16:0), EC 1.3.1.9
   H+ + NADH + trans-Hexadec-2-enoyl-[acyl-carrier protein] → NAD+ + Palmitoyl-ACP (n-C16:0ACP)  (cytosol)
   Genes: BE74_RS15825

13. 3-oxoacyl-[acyl-carrier-protein] synthase (n-C18:0), EC 2.3.1.41
   H+ + Malonyl-[acyl-carrier protein] + Palmitoyl-ACP (n-C16:0ACP) → 3-Oxooctadecanoyl-[acyl-carrier protein] + acyl carrier protein + CO2  (cytosol)
   Genes: BE74_RS16655 and BE74_RS16635

14. 3-oxoacyl-[acyl-carrier-protein] reductase (n-C18:0), EC 1.1.1.100
   3-Oxooctadecanoyl-[acyl-carrier protein] + H+ + NADPH ⇌ (R)-3-Hydroxyoctadecanoyl-[acyl-carrier protein] + NADP+  (cytosol)
   Genes: BE74_RS00460 or BE74_RS16645

15. 3-hydroxyacyl-[acyl-carrier-protein] dehydratase (n-C18:0), EC 4.2.1.59
   (R)-3-Hydroxyoctadecanoyl-[acyl-carrier protein] → H2O + trans-octadec-2-enoyl-[acyl-carrier protein]  (cytosol)

16. enoyl-[acyl-carrier-protein] reductase (NADH) (n-C18:0), EC 1.3.1.9
   H+ + NADH + trans-octadec-2-enoyl-[acyl-carrier protein] → NAD+ + Octadecanoyl-ACP (n-C18:0ACP)  (cytosol)
   Genes: BE74_RS15825

17. 3-oxoacyl-[acyl-carrier-protein] synthase (n-C10:0), EC 2.3.1.41
   H+ + Malonyl-[acyl-carrier protein] + Octanoyl-ACP (n-C8:0ACP) → 3-Oxodecanoyl-[acyl-carrier protein] + acyl carrier protein + CO2  (cytosol)
   Genes: (BE74_RS16635 and BE74_RS16655) or BE74_RS10705

18. 3-oxoacyl-[acyl-carrier-protein] reductase (n-C10:0), EC 1.1.1.100
   3-Oxodecanoyl-[acyl-carrier protein] + H+ + NADPH ⇌ (R)-3-Hydroxydecanoyl-[acyl-carrier protein] + NADP+  (cytosol)
   Genes: BE74_RS16645 or BE74_RS00460

19. 3-hydroxyacyl-[acyl-carrier-protein] dehydratase (n-C10:0), EC 4.2.1.59
   (R)-3-Hydroxydecanoyl-[acyl-carrier protein] → H2O + trans-Dec-2-enoyl-[acyl-carrier protein]  (cytosol)

20. enoyl-[acyl-carrier-protein] reductase (NADH) (n-C10:0), EC 1.3.1.9
   H+ + NADH + trans-Dec-2-enoyl-[acyl-carrier protein] → Decanoyl-ACP (n-C10:0ACP) + NAD+  (cytosol)
   Genes: BE74_RS15825

21. 3-oxoacyl-[acyl-carrier-protein] synthase (n-C12:0), EC 2.3.1.41
   Decanoyl-ACP (n-C10:0ACP) + H+ + Malonyl-[acyl-carrier protein] → 3-Oxododecanoyl-[acyl-carrier protein] + acyl carrier protein + CO2  (cytosol)
   Genes: (BE74_RS16635 and BE74_RS16655) or BE74_RS10705

22. 3-oxoacyl-[acyl-carrier-protein] reductase (n-C12:0), EC 1.1.1.100
   3-Oxododecanoyl-[acyl-carrier protein] + H+ + NADPH ⇌ (R)-3-Hydroxydodecanoyl-[acyl-carrier protein] + NADP+  (cytosol)
   Genes: BE74_RS00460 or BE74_RS16645

23. 3-hydroxyacyl-[acyl-carrier-protein] dehydratase (n-C12:0), EC 4.2.1.59
   (R)-3-Hydroxydodecanoyl-[acyl-carrier protein] → H2O + trans-Dodec-2-enoyl-[acyl-carrier protein]  (cytosol)

24. enoyl-[acyl-carrier-protein] reductase (NADH) (n-C12:0), EC 1.3.1.9
   H+ + NADH + trans-Dodec-2-enoyl-[acyl-carrier protein] → Dodecanoyl-ACP (n-C12:0ACP) + NAD+  (cytosol)
   Genes: BE74_RS15825

25. 10-methyl-dodecanoyl-ACPmalonyl-[acyl-carrier-protein] C-acyltransferase (decarboxylating), EC 2.3.1.41
   10-methyl-dodecanoyl-ACP + H+ + Malonyl-[acyl-carrier protein] → 12-methyl-3-oxo-tetra-decanoyl-ACP + acyl carrier protein + CO2  (cytosol)
   Genes: BE74_RS16635 and BE74_RS16655

26. 12-methyl-3-oxo-tetra-decanoyl-ACPNADP+ oxidoreductase, EC 1.1.1.100
   12-methyl-3-oxo-tetra-decanoyl-ACP + H+ + NADPH ⇌ 12-methyl-3-hydroxy-tetra-decanoyl-ACP + NADP+  (cytosol)
   Genes: BE74_RS16645 or BE74_RS00460

27. 12-methyl-3-hydroxy-tetra-decanoyl-ACP hydro-lyase, EC 4.2.1.59
   12-methyl-3-hydroxy-tetra-decanoyl-ACP → 12-methyl-trans-tetra-dec-2-enoyl-ACP + H2O  (cytosol)

28. 12-methyl-trans-tetra-dec-2-enoyl-ACPNAD+ oxidoreductase (A-specific), EC 1.3.1.9
   12-methyl-trans-tetra-dec-2-enoyl-ACP + H+ + NADH → 12-methyl-tetra-decanoyl-ACP + NAD+  (cytosol)
   Genes: BE74_RS15825

29. 12-methyl-tetra-decanoyl-ACPmalonyl-[acyl-carrier-protein] C-acyltransferase (decarboxylating), EC 2.3.1.41
   12-methyl-tetra-decanoyl-ACP + H+ + Malonyl-[acyl-carrier protein] → 14-methyl-3-oxo-hexa-decanoyl-ACP + acyl carrier protein + CO2  (cytosol)
   Genes: BE74_RS16635 and BE74_RS16655

30. 14-methyl-3-oxo-hexa-decanoyl-ACPNADP+ oxidoreductase, EC 1.1.1.100
   14-methyl-3-oxo-hexa-decanoyl-ACP + H+ + NADPH ⇌ 14-methyl-3-hydroxy-hexa-decanoyl-ACP + NADP+  (cytosol)
   Genes: BE74_RS00460 or BE74_RS16645

31. 14-methyl-3-hydroxy-hexa-decanoyl-ACP hydro-lyase, EC 4.2.1.59
   14-methyl-3-hydroxy-hexa-decanoyl-ACP → 14-methyl-trans-hexa-dec-2-enoyl-ACP + H2O  (cytosol)

32. 14-methyl-trans-hexa-dec-2-enoyl-ACPNAD+ oxidoreductase (A-specific), EC 1.3.1.9
   14-methyl-trans-hexa-dec-2-enoyl-ACP + H+ + NADH → 14-methyl-hexa-decanoyl-ACP + NAD+  (cytosol)
   Genes: BE74_RS15825

33. 11-methyl-dodecanoyl-ACPmalonyl-[acyl-carrier-protein] C-acyltransferase (decarboxylating), EC 2.3.1.41
   11-methyl-dodecanoyl-ACP + H+ + Malonyl-[acyl-carrier protein] → 13-methyl-3-oxo-tetra-decanoyl-ACP + acyl carrier protein + CO2  (cytosol)
   Genes: BE74_RS16635 and BE74_RS16655

34. 13-methyl-3-oxo-tetra-decanoyl-ACPNADP+ oxidoreductase, EC 1.1.1.100
   13-methyl-3-oxo-tetra-decanoyl-ACP + H+ + NADPH ⇌ 13-methyl-3-hydroxy-tetra-decanoyl-ACP + NADP+  (cytosol)
   Genes: BE74_RS16645 or BE74_RS00460

35. 13-methyl-3-hydroxy-tetra-decanoyl-ACP hydro-lyase, EC 4.2.1.59
   13-methyl-3-hydroxy-tetra-decanoyl-ACP → 13-methyl-trans-tetra-dec-2-enoyl-ACP + H2O  (cytosol)

36. 13-methyl-trans-tetra-dec-2-enoyl-ACPNAD+ oxidoreductase (A-specific), EC 1.3.1.9
   13-methyl-trans-tetra-dec-2-enoyl-ACP + H+ + NADH → 13-methyl-tetra-decanoyl-ACP + NAD+  (cytosol)
   Genes: BE74_RS15825

37. 13-methyl-tetra-decanoyl-ACPmalonyl-[acyl-carrier-protein] C-acyltransferase (decarboxylating), EC 2.3.1.41
   13-methyl-tetra-decanoyl-ACP + H+ + Malonyl-[acyl-carrier protein] → 15-methyl-3-oxo-hexa-decanoyl-ACP + acyl carrier protein + CO2  (cytosol)
   Genes: BE74_RS16635 and BE74_RS16655

38. 15-methyl-3-oxo-hexa-decanoyl-ACPNADP+ oxidoreductase, EC 1.1.1.100
   15-methyl-3-oxo-hexa-decanoyl-ACP + H+ + NADPH ⇌ 15-methyl-3-hydroxy-hexa-decanoyl-ACP + NADP+  (cytosol)
   Genes: BE74_RS16645 or BE74_RS00460

39. 15-methyl-3-hydroxy-hexa-decanoyl-ACP hydro-lyase, EC 4.2.1.59
   15-methyl-3-hydroxy-hexa-decanoyl-ACP → 15-methyl-trans-hexa-dec-2-enoyl-ACP + H2O  (cytosol)

40. 15-methyl-trans-hexa-dec-2-enoyl-ACPNAD+ oxidoreductase (A-specific), EC 1.3.1.9
   15-methyl-trans-hexa-dec-2-enoyl-ACP + H+ + NADH → 15-methyl-hexa-decanoyl-ACP + NAD+  (cytosol)
   Genes: BE74_RS15825

41. 12-methyl-tridecanoyl-ACPmalonyl-[acyl-carrier-protein] C-acyltransferase (decarboxylating), EC 2.3.1.41
   12-methyl-tridecanoyl-ACP + H+ + Malonyl-[acyl-carrier protein] → 14-methyl-3-oxo-pentadecanoyl-ACP + acyl carrier protein + CO2  (cytosol)
   Genes: BE74_RS16655 and BE74_RS16635

42. 14-methyl-3-oxo-pentadecanoyl-ACPNADP+ oxidoreductase, EC 1.1.1.100
   14-methyl-3-oxo-pentadecanoyl-ACP + H+ + NADPH ⇌ 14-methyl-3-hydroxy-pentadecanoyl-ACP + NADP+  (cytosol)
   Genes: BE74_RS00460 or BE74_RS16645

43. 2-methylpropionyl-ACPmalonyl-[acyl-carrier-protein] C-acyltransferase (decarboxylating), EC 2.3.1.41
   2-methylpropionyl-ACP,isobutyryl-ACP + H+ + Malonyl-[acyl-carrier protein] → 4-methyl-3-oxo-pentanoyl-ACP + acyl carrier protein + CO2  (cytosol)
   Genes: BE74_RS16655 and BE74_RS16635

44. 4-methyl-3-oxo-pentanoyl-ACPNADP+ oxidoreductase, EC 1.1.1.100
   4-methyl-3-oxo-pentanoyl-ACP + H+ + NADPH ⇌ 4-methyl-3-hydroxy-pentanoyl-ACP + NADP+  (cytosol)
   Genes: BE74_RS00460 or BE74_RS16645

45. 3-methylbutanoyl-ACPmalonyl-[acyl-carrier-protein] C-acyltransferase (decarboxylating), EC 2.3.1.41
   3-methylbutanoyl-ACP,isovaleryl-ACP + H+ + Malonyl-[acyl-carrier protein] → 5-methyl-3-oxo-hexanoyl-ACP + acyl carrier protein + CO2  (cytosol)
   Genes: BE74_RS16635 and BE74_RS16655

46. 5-methyl-3-oxo-hexanoyl-ACPNADP+ oxidoreductase, EC 1.1.1.100
   5-methyl-3-oxo-hexanoyl-ACP + H+ + NADPH ⇌ 5-methyl-3-hydroxy-hexanoyl-ACP + NADP+  (cytosol)
   Genes: BE74_RS16645 or BE74_RS00460

47. 5-methyl-3-hydroxy-hexanoyl-ACP hydro-lyase, EC 4.2.1.59
   5-methyl-3-hydroxy-hexanoyl-ACP → 5-methyl-trans-hex-2-enoyl-ACP + H2O  (cytosol)

48. 5-methyl-trans-hex-2-enoyl-ACPNAD+ oxidoreductase (A-specific), EC 1.3.1.9
   5-methyl-trans-hex-2-enoyl-ACP + H+ + NADH → 5-methyl-hexanoyl-ACP + NAD+  (cytosol)
   Genes: BE74_RS15825

49. 5-methyl-hexanoyl-ACPmalonyl-[acyl-carrier-protein] C-acyltransferase (decarboxylating), EC 2.3.1.41
   5-methyl-hexanoyl-ACP + H+ + Malonyl-[acyl-carrier protein] → 7-methyl-3-oxo-octanoyl-ACP + acyl carrier protein + CO2  (cytosol)
   Genes: BE74_RS16635 and BE74_RS16655

50. 7-methyl-3-oxo-octanoyl-ACPNADP+ oxidoreductase, EC 1.1.1.100
   7-methyl-3-oxo-octanoyl-ACP + H+ + NADPH ⇌ 7-methyl-3-hydroxy-octanoyl-ACP + NADP+  (cytosol)
   Genes: BE74_RS16645 or BE74_RS00460

51. 7-methyl-3-hydroxy-octanoyl-ACP hydro-lyase, EC 4.2.1.59
   7-methyl-3-hydroxy-octanoyl-ACP → 7-methyl-trans-oct-2-enoyl-ACP + H2O  (cytosol)

52. 7-methyl-trans-oct-2-enoyl-ACPNAD+ oxidoreductase (A-specific), EC 1.3.1.9
   7-methyl-trans-oct-2-enoyl-ACP + H+ + NADH → 7-methyl-octanoyl-ACP + NAD+  (cytosol)
   Genes: BE74_RS15825

53. 7-methyl-octanoyl-ACPmalonyl-[acyl-carrier-protein] C-acyltransferase (decarboxylating), EC 2.3.1.41
   7-methyl-octanoyl-ACP + H+ + Malonyl-[acyl-carrier protein] → 9-methyl-3-oxo-decanoyl-ACP + acyl carrier protein + CO2  (cytosol)
   Genes: BE74_RS16635 and BE74_RS16655

54. 9-methyl-3-oxo-decanoyl-ACPNADP+ oxidoreductase, EC 1.1.1.100
   9-methyl-3-oxo-decanoyl-ACP + H+ + NADPH ⇌ 9-methyl-3-hydroxy-decanoyl-ACP + NADP+  (cytosol)
   Genes: BE74_RS16645 or BE74_RS00460

55. 9-methyl-3-hydroxy-decanoyl-ACP hydro-lyase, EC 4.2.1.59
   9-methyl-3-hydroxy-decanoyl-ACP → 9-methyl-trans-dec-2-enoyl-ACP + H2O  (cytosol)

56. 9-methyl-trans-dec-2-enoyl-ACPNAD+ oxidoreductase (A-specific), EC 1.3.1.9
   9-methyl-trans-dec-2-enoyl-ACP + H+ + NADH → 9-methyl-decanoyl-ACP + NAD+  (cytosol)
   Genes: BE74_RS15825

57. 9-methyl-decanoyl-ACPmalonyl-[acyl-carrier-protein] C-acyltransferase (decarboxylating), EC 2.3.1.41
   9-methyl-decanoyl-ACP + H+ + Malonyl-[acyl-carrier protein] → 11-methyl-3-oxo-dodecanoyl-ACP + acyl carrier protein + CO2  (cytosol)
   Genes: BE74_RS16635 and BE74_RS16655

58. 11-methyl-3-oxo-dodecanoyl-ACPNADP+ oxidoreductase, EC 1.1.1.100
   11-methyl-3-oxo-dodecanoyl-ACP + H+ + NADPH ⇌ 11-methyl-3-hydroxy-dodecanoyl-ACP + NADP+  (cytosol)
   Genes: BE74_RS00460 or BE74_RS16645

59. 11-methyl-3-hydroxy-dodecanoyl-ACP hydro-lyase, EC 4.2.1.59
   11-methyl-3-hydroxy-dodecanoyl-ACP → 11-methyl-trans-dodec-2-enoyl-ACP + H2O  (cytosol)

60. 11-methyl-trans-dodec-2-enoyl-ACPNAD+ oxidoreductase (A-specific), EC 1.3.1.9
   11-methyl-trans-dodec-2-enoyl-ACP + H+ + NADH → 11-methyl-dodecanoyl-ACP + NAD+  (cytosol)
   Genes: BE74_RS15825

61. 4-methyl-3-oxo-hexanoyl-ACPmalonyl-[acyl-carrier-protein] C-acyltransferase (decarboxylating), EC 2.3.1.41
   2-methylbutanoyl-ACP,2-methylbutyryl-ACP + H+ + Malonyl-[acyl-carrier protein] → 4-methyl-3-oxo-hexanoyl-ACP + acyl carrier protein + CO2  (cytosol)
   Genes: BE74_RS16635 and BE74_RS16655

62. 4-methyl-3-oxo-hexanoyl-ACPNADP+ oxidoreductase, EC 1.1.1.100
   4-methyl-3-oxo-hexanoyl-ACP + H+ + NADPH ⇌ 4-methyl-3-hydroxy-hexanoyl-ACP + NADP+  (cytosol)
   Genes: BE74_RS16645 or BE74_RS00460

63. 4-methyl-3-hydroxy-hexanoyl-ACP hydro-lyase, EC 4.2.1.59
   4-methyl-3-hydroxy-hexanoyl-ACP → 4-methyl-trans-hex-2-enoyl-ACP + H2O  (cytosol)

64. 4-methyl-trans-hex-2-enoyl-ACPNAD+ oxidoreductase (A-specific), EC 1.3.1.9
   4-methyl-trans-hex-2-enoyl-ACP + H+ + NADH → 4-methyl-hexanoyl-ACP + NAD+  (cytosol)
   Genes: BE74_RS15825

65. 4-methyl-hexanoyl-ACPmalonyl-[acyl-carrier-protein] C-acyltransferase (decarboxylating), EC 2.3.1.41
   4-methyl-hexanoyl-ACP + H+ + Malonyl-[acyl-carrier protein] → 6-methyl-3-oxo-octanoyl-ACP + acyl carrier protein + CO2  (cytosol)
   Genes: BE74_RS16655 and BE74_RS16635

66. 6-methyl-3-oxo-octanoyl-ACPNADP+ oxidoreductase, EC 1.1.1.100
   6-methyl-3-oxo-octanoyl-ACP + H+ + NADPH ⇌ 6-methyl-3-hydroxy-octanoyl-ACP + NADP+  (cytosol)
   Genes: BE74_RS00460 or BE74_RS16645

67. 6-methyl-3-hydroxy-octanoyl-ACP hydro-lyase, EC 4.2.1.59
   6-methyl-3-hydroxy-octanoyl-ACP → 6-methyl-trans-oct-2-enoyl-ACP + H2O  (cytosol)

68. 6-methyl-trans-oct-2-enoyl-ACPNAD+ oxidoreductase (A-specific), EC 1.3.1.9
   6-methyl-trans-oct-2-enoyl-ACP + H+ + NADH → 6-methyl-octanoyl-ACP + NAD+  (cytosol)
   Genes: BE74_RS15825

69. 6-methyl-octanoyl-ACPmalonyl-[acyl-carrier-protein] C-acyltransferase (decarboxylating), EC 2.3.1.41
   6-methyl-octanoyl-ACP + H+ + Malonyl-[acyl-carrier protein] → 8-methyl-3-oxo-decanoyl-ACP + acyl carrier protein + CO2  (cytosol)
   Genes: BE74_RS16655 and BE74_RS16635

70. 8-methyl-3-oxo-decanoyl-ACPNADP+ oxidoreductase, EC 1.1.1.100
   8-methyl-3-oxo-decanoyl-ACP + H+ + NADPH ⇌ 8-methyl-3-hydroxy-decanoyl-ACP + NADP+  (cytosol)
   Genes: BE74_RS00460 or BE74_RS16645

71. 8-methyl-3-hydroxy-decanoyl-ACP hydro-lyase, EC 4.2.1.59
   8-methyl-3-hydroxy-decanoyl-ACP → 8-methyl-trans-dec-2-enoyl-ACP + H2O  (cytosol)

72. 8-methyl-trans-dec-2-enoyl-ACPNAD+ oxidoreductase (A-specific), EC 1.3.1.9
   8-methyl-trans-dec-2-enoyl-ACP + H+ + NADH → 8-methyl-decanoyl-ACP + NAD+  (cytosol)
   Genes: BE74_RS15825

73. 8-methyl-decanoyl-ACPmalonyl-[acyl-carrier-protein] C-acyltransferase (decarboxylating), EC 2.3.1.41
   8-methyl-decanoyl-ACP + H+ + Malonyl-[acyl-carrier protein] → 10-methyl-3-oxo-dodecanoyl-ACP + acyl carrier protein + CO2  (cytosol)
   Genes: BE74_RS16635 and BE74_RS16655

74. 10-methyl-3-oxo-dodecanoyl-ACPNADP+ oxidoreductase, EC 1.1.1.100
   10-methyl-3-oxo-dodecanoyl-ACP + H+ + NADPH ⇌ 10-methyl-3-hydroxy-dodecanoyl-ACP + NADP+  (cytosol)
   Genes: BE74_RS00460 or BE74_RS16645

75. 10-methyl-3-hydroxy-dodecanoyl-ACP hydro-lyase, EC 4.2.1.59
   10-methyl-3-hydroxy-dodecanoyl-ACP → 10-methyl-trans-dodec-2-enoyl-ACP + H2O  (cytosol)

76. 10-methyl-trans-dodec-2-enoyl-ACPNAD+ oxidoreductase (A-specific), EC 1.3.1.9
   10-methyl-trans-dodec-2-enoyl-ACP + H+ + NADH → 10-methyl-dodecanoyl-ACP + NAD+  (cytosol)
   Genes: BE74_RS15825

77. 4-methyl-pentanoyl-ACPmalonyl-[acyl-carrier-protein] C-acyltransferase (decarboxylating), EC 2.3.1.41
   4-methyl-pentanoyl-ACP + H+ + Malonyl-[acyl-carrier protein] → 6-methyl-3-oxo-heptanoyl-ACP + acyl carrier protein + CO2  (cytosol)
   Genes: BE74_RS16635 and BE74_RS16655

78. 6-methyl-3-oxo-heptanoyl-ACPNADP+ oxidoreductase, EC 1.1.1.100
   6-methyl-3-oxo-heptanoyl-ACP + H+ + NADPH ⇌ 6-methyl-3-hydroxy-heptanoyl-ACP + NADP+  (cytosol)
   Genes: BE74_RS00460 or BE74_RS16645

79. 3-oxoacyl-[acyl-carrier-protein] synthase (n-C6:0), EC 2.3.1.41
   Butyryl-ACP (n-C4:0ACP) + H+ + Malonyl-[acyl-carrier protein] → 3-Oxohexanoyl-[acyl-carrier protein] + acyl carrier protein + CO2  (cytosol)
   Genes: (BE74_RS16635 and BE74_RS16655) or BE74_RS10705

80. 3-oxoacyl-[acyl-carrier-protein] reductase (n-C6:0), EC 1.1.1.100
   3-Oxohexanoyl-[acyl-carrier protein] + H+ + NADPH ⇌ (R)-3-Hydroxyhexanoyl-[acyl-carrier protein] + NADP+  (cytosol)
   Genes: BE74_RS00460 or BE74_RS16645

81. 3-hydroxyacyl-[acyl-carrier-protein] dehydratase (n-C6:0), EC 4.2.1.59
   (R)-3-Hydroxyhexanoyl-[acyl-carrier protein] → H2O + trans-Hex-2-enoyl-[acyl-carrier protein]  (cytosol)

82. enoyl-[acyl-carrier-protein] reductase (NADH) (n-C6:0), EC 1.3.1.9
   H+ + NADH + trans-Hex-2-enoyl-[acyl-carrier protein] → Hexanoyl-ACP (n-C6:0ACP) + NAD+  (cytosol)
   Genes: BE74_RS15825

83. 3-oxoacyl-[acyl-carrier-protein] synthase (n-C8:0), EC 2.3.1.41
   H+ + Hexanoyl-ACP (n-C6:0ACP) + Malonyl-[acyl-carrier protein] → 3-Oxooctanoyl-[acyl-carrier protein] + acyl carrier protein + CO2  (cytosol)
   Genes: (BE74_RS16655 and BE74_RS16635) or BE74_RS10705

84. 3-oxoacyl-[acyl-carrier-protein] reductase (n-C8:0), EC 1.1.1.100
   3-Oxooctanoyl-[acyl-carrier protein] + H+ + NADPH ⇌ (R)-3-Hydroxyoctanoyl-[acyl-carrier protein] + NADP+  (cytosol)
   Genes: BE74_RS00460 or BE74_RS16645

85. 3-hydroxyacyl-[acyl-carrier-protein] dehydratase (n-C8:0), EC 4.2.1.59
   (R)-3-Hydroxyoctanoyl-[acyl-carrier protein] → H2O + trans-Oct-2-enoyl-[acyl-carrier protein]  (cytosol)

86. enoyl-[acyl-carrier-protein] reductase (NADH) (n-C8:0), EC 1.3.1.9
   H+ + NADH + trans-Oct-2-enoyl-[acyl-carrier protein] → NAD+ + Octanoyl-ACP (n-C8:0ACP)  (cytosol)
   Genes: BE74_RS15825

87. 6-methyl-heptanoyl-ACPmalonyl-[acyl-carrier-protein] C-acyltransferase (decarboxylating), EC 2.3.1.41
   6-methyl-heptanoyl-ACP + H+ + Malonyl-[acyl-carrier protein] → 8-methyl-3-oxo-nonanoyl-ACP + acyl carrier protein + CO2  (cytosol)
   Genes: BE74_RS16635 and BE74_RS16655

88. 8-methyl-3-oxo-nonanoyl-ACPNADP+ oxidoreductase, EC 1.1.1.100
   8-methyl-3-oxo-nonanoyl-ACP + H+ + NADPH ⇌ 8-methyl-3-hydroxy-nonanoyl-ACP + NADP+  (cytosol)
   Genes: BE74_RS16645 or BE74_RS00460

89. 8-methyl-nonanoyl-ACPmalonyl-[acyl-carrier-protein] C-acyltransferase (decarboxylating), EC 2.3.1.41
   8-methyl-nonanoyl-ACP + H+ + Malonyl-[acyl-carrier protein] → 10-methyl-3-oxo-undecanoyl-ACP + acyl carrier protein + CO2  (cytosol)
   Genes: BE74_RS16655 and BE74_RS16635

90. 10-methyl-3-oxo-undecanoyl-ACPNADP+ oxidoreductase, EC 1.1.1.100
   10-methyl-3-oxo-undecanoyl-ACP + H+ + NADPH ⇌ 10-methyl-3-hydroxy-undecanoyl-ACP + NADP+  (cytosol)
   Genes: BE74_RS16645 or BE74_RS00460

91. beta-ketoacyl-ACP synthase, EC 2.3.1.41
   Acetyl-ACP + H+ + Malonyl-[acyl-carrier protein] → acyl carrier protein + Acetoacetyl-ACP + CO2  (cytosol)
   Genes: (BE74_RS16635 and BE74_RS16655) or BE74_RS10705

92. 3-oxoacyl-[acyl-carrier-protein] reductase (n-C4:0), EC 1.1.1.100
   Acetoacetyl-ACP + H+ + NADPH ⇌ (3R)-3-Hydroxyacyl-[acyl-carrier protein] + NADP+  (cytosol)
   Genes: BE74_RS00460 or BE74_RS16645

93. 3-hydroxyacyl-[acyl-carrier-protein] dehydratase (n-C4:0), EC 4.2.1.59
   (3R)-3-Hydroxyacyl-[acyl-carrier protein] → But-2-enoyl-[acyl-carrier protein] + H2O  (cytosol)

94. enoyl-[acyl-carrier-protein] reductase (NADH) (n-C4:0), EC 1.3.1.9
   But-2-enoyl-[acyl-carrier protein] + H+ + NADH → Butyryl-ACP (n-C4:0ACP) + NAD+  (cytosol)
   Genes: BE74_RS15825

95. 12-methyl-trans-tridec-2-enoyl-ACPNAD+ oxidoreductase (A-specific), EC 1.3.1.9
   12-methyl-trans-tridec-2-enoyl-ACP + H+ + NADH → 12-methyl-tridecanoyl-ACP + NAD+  (cytosol)
   Genes: BE74_RS15825

96. 14-methyl-trans-pentadec-2-enoyl-ACPNAD+ oxidoreductase (A-specific), EC 1.3.1.9
   14-methyl-trans-pentadec-2-enoyl-ACP + H+ + NADH → 14-methyl-pentadecanoyl-ACP + NAD+  (cytosol)
   Genes: BE74_RS15825

97. 4-methyl-trans-pent-2-enoyl-ACPNAD+ oxidoreductase (A-specific), EC 1.3.1.9
   4-methyl-trans-pent-2-enoyl-ACP + H+ + NADH → 4-methyl-pentanoyl-ACP + NAD+  (cytosol)
   Genes: BE74_RS15825

98. 6-methyl-trans-hept-2-enoyl-ACPNAD+ oxidoreductase (A-specific), EC 1.3.1.9
   6-methyl-trans-hept-2-enoyl-ACP + H+ + NADH → 6-methyl-heptanoyl-ACP + NAD+  (cytosol)
   Genes: BE74_RS15825

99. 8-methyl-trans-non-2-enoyl-ACPNAD+ oxidoreductase (A-specific), EC 1.3.1.9
   8-methyl-trans-non-2-enoyl-ACP + H+ + NADH → 8-methyl-nonanoyl-ACP + NAD+  (cytosol)
   Genes: BE74_RS15825

100. 3-hydroxyacyl-CoA dehydratase (3-hydroxyisobutyryl-CoA), EC 4.2.1.17
   2-Methylprop-2-enoyl-CoA + H2O → (S)-3-Hydroxyisobutyryl-CoA  (cytosol)
   Genes: BE74_RS02450 or BE74_RS10615

101. 3-hydroxyacyl-CoA ((R)-3-hydroxybutanoyl-CoA), EC 4.2.1.55
   (R)-3-hydroxybutanoyl-CoA(4-) ⇌ crotonoyl-CoA(4-) + H2O  (cytosol)
   Genes: BE74_RS00470

102. 3-hydroxyacyl-CoA dehydratase (3-hydroxybutanoyl-CoA), EC 4.2.1.17
   (S)-3-hydroxybutanoyl-CoA(4-) ⇌ crotonoyl-CoA(4-) + H2O  (cytosol)
   Genes: BE74_RS10615 or BE74_RS02450

103. 2-Methylprop-2-enoyl-CoA (2-Methylbut-2-enoyl-CoA), EC 4.2.1.17
   2-methylcrotonoyl-CoA(4-) + H2O ⇌ (2S,3S)-3-hydroxy-2-methylbutanoyl-CoA(4-)  (cytosol)
   Genes: BE74_RS10615 or BE74_RS02450

104. 3-hydroxyacyl-CoA dehydrogenase (2-Methylacetoacetyl-CoA), EC 1.1.1.35
   (2S,3S)-3-hydroxy-2-methylbutanoyl-CoA(4-) + NAD+ ⇌ 2-methylacetoacetyl-CoA(4-) + H+ + NADH  (cytosol)
   Genes: (unknown gene and (BE74_RS02450 or BE74_RS10615)) or (BE74_RS02450 or BE74_RS10615)

105. Fatty-Acid- Coenzyme A Ligase (Tetradecanoate), EC 6.2.1.3
   ATP + CoA + tetradecanoate (n-C14:0) → AMP + Diphosphate + Tetradecanoyl-CoA (n-C14:0CoA)  (cytosol)
   Genes: WP_001295492.1 or BE74_RS13260

106. C160 Fatty Acid Activation, EC 6.2.1.3
   ATP + CoA + Hexadecanoate (n-C16:0) → AMP + Palmitoyl-CoA (n-C16:0CoA) + Diphosphate  (cytosol)
   Genes: WP_001295492.1 or BE74_RS13260

107. Fatty-Acid- Coenzyme A Ligase (Hexadecenoate)
   ATP + CoA + Hexadecenoate (n-C16:1) ⇌ AMP + Hexadecenoyl-CoA (n-C16:1CoA) + Diphosphate  (cytosol)
   Genes: BE74_RS13260 or WP_001295492.1

108. C180 Fatty Acid Activation, EC 6.2.1.3
   ATP + CoA + octadecanoate (n-C18:0) → AMP + Diphosphate + Stearoyl-CoA (n-C18:0CoA)  (cytosol)
   Genes: WP_001295492.1 or BE74_RS13260

109. C181 Fatty Acid Activation, EC 6.2.1.3
   ATP + CoA + octadecenoate (n-C18:1) → AMP + Octadecenoyl-CoA (n-C18:1CoA) + Diphosphate  (cytosol)
   Genes: BE74_RS13260 or WP_001295492.1

110. fatty-acid--CoA ligase (ANTEISO15), EC 6.2.1.3
   ATP + CoA + Fatty acid (Anteiso-C15:0) ⇌ fa4coa,Anteiso-C15:0 CoA Anteisopentadecanoyl-CoA + AMP + Diphosphate  (cytosol)
   Genes: WP_001295492.1 or BE74_RS13260

111. fatty-acid--CoA ligase (ANTEISO17), EC 6.2.1.3
   ATP + CoA + Fatty acid (Anteiso-C17:0) ⇌ fa12coa,Anteiso-C17:0 CoA Anteisoheptadecanoyl-CoA + AMP + Diphosphate  (cytosol)
   Genes: BE74_RS13260 or WP_001295492.1

112. fatty-acid--CoA ligase (ISO14), EC 6.2.1.3
   ATP + CoA + Fatty acid (Iso-C14:0) ⇌ AMP + fa1coa,Iso-C14:0 CoA Isotetradecanoyl-CoA + Diphosphate  (cytosol)
   Genes: BE74_RS13260 or WP_001295492.1

113. fatty-acid--CoA ligase (ISO15), EC 6.2.1.3
   ATP + CoA + Fatty acid (Iso-C15:0) ⇌ AMP + fa3coa,Iso-C15:0 CoA Isopentadecanoyl-CoA + Diphosphate  (cytosol)
   Genes: WP_001295492.1 or BE74_RS13260

114. fatty-acid--CoA ligase (ISO16), EC 6.2.1.3
   ATP + CoA + Fatty acid (iso-C16:0) ⇌ AMP + fa6coa,Iso-C16:0 CoA Isohexadecanoyl-CoA + Diphosphate  (cytosol)
   Genes: BE74_RS13260 or WP_001295492.1

115. fatty-acid--CoA ligase (ISO17), EC 6.2.1.3
   ATP + CoA + Fatty acid (Iso-C17:0) ⇌ AMP + fa11coa, Iso-C17:0 CoA Isoheptadecanoyl-CoA + Diphosphate  (cytosol)
   Genes: BE74_RS13260 or WP_001295492.1

116. 3-hydroxyacyl-CoA dehydrogenase (acetoacetyl-CoA), EC 1.1.1.35
   Acetoacetyl-CoA + H+ + NADH ⇌ (S)-3-hydroxybutanoyl-CoA(4-) + NAD+  (cytosol)
   Genes: ((BE74_RS10615 or BE74_RS02450) and unknown gene) or (BE74_RS02450 or BE74_RS10615)

117. 3-hydroxyacyl-CoA dehydrogenase (3-oxohexanoyl-CoA), EC 1.1.1.35
   3-Oxohexanoyl-CoA + H+ + NADH ⇌ (S)-3-Hydroxyhexanoyl-CoA + NAD+  (cytosol)
   Genes: (unknown gene and (BE74_RS02450 or BE74_RS10615)) or (BE74_RS10615 or BE74_RS02450)

118. 3-hydroxyacyl-CoA dehydrogenase (3-oxooctanoyl-CoA), EC 1.1.1.35
   3-Oxooctanoyl-CoA + H+ + NADH ⇌ (S)-3-Hydroxyoctanoyl-CoA + NAD+  (cytosol)
   Genes: (unknown gene and (BE74_RS10615 or BE74_RS02450)) or (BE74_RS10615 or BE74_RS02450)

119. 3-hydroxyacyl-CoA dehydratase (3-hydroxyoctanoyl-CoA), EC 4.2.1.17
   (S)-3-Hydroxyoctanoyl-CoA ⇌ H2O + trans-Oct-2-enoyl-CoA  (cytosol)
   Genes: BE74_RS02450 or BE74_RS10615

120. 3-hydroxyacyl-CoA dehydrogenase (3-oxodecanoyl-CoA), EC 1.1.1.35
   3-Oxodecanoyl-CoA + H+ + NADH ⇌ (S)-3-Hydroxydecanoyl-CoA + NAD+  (cytosol)
   Genes: ((BE74_RS10615 or BE74_RS02450) and unknown gene) or (BE74_RS02450 or BE74_RS10615)

121. 3-hydroxyacyl-CoA dehydratase (3-hydroxydecanoyl-CoA), EC 4.2.1.17
   (S)-3-Hydroxydecanoyl-CoA ⇌ trans-Dec-2-enoyl-CoA + H2O  (cytosol)
   Genes: BE74_RS02450 or BE74_RS10615

122. 3-hydroxyacyl-CoA dehydrogenase (3-oxododecanoyl-CoA), EC 1.1.1.35
   3-Oxododecanoyl-CoA + H+ + NADH ⇌ (S)-3-Hydroxydodecanoyl-CoA + NAD+  (cytosol)
   Genes: (unknown gene and (BE74_RS10615 or BE74_RS02450)) or (BE74_RS02450 or BE74_RS10615)

123. 3-hydroxyacyl-CoA dehydratase (3-hydroxydodecanoyl-CoA), EC 4.2.1.17
   (S)-3-Hydroxydodecanoyl-CoA ⇌ trans-Dodec-2-enoyl-CoA + H2O  (cytosol)
   Genes: BE74_RS02450 or BE74_RS10615

124. 3-hydroxyacyl-CoA dehydrogenase (3-oxotetradecanoyl-CoA), EC 1.1.1.35
   3-Oxotetradecanoyl-CoA + H+ + NADH ⇌ (S)-3-Hydroxytetradecanoyl-CoA + NAD+  (cytosol)
   Genes: ((BE74_RS10615 or BE74_RS02450) and unknown gene) or (BE74_RS02450 or BE74_RS10615)

125. 3-hydroxyacyl-CoA dehydratase (3-hydroxytetradecanoyl-CoA), EC 4.2.1.17
   (S)-3-Hydroxytetradecanoyl-CoA ⇌ H2O + trans-Tetradec-2-enoyl-CoA  (cytosol)
   Genes: BE74_RS02450 or BE74_RS10615

126. 3-hydroxyacyl-CoA dehydrogenase (3-oxohexadecanoyl-CoA), EC 1.1.1.35
   3-oxopalmitoyl-CoA(4-) + H+ + NADH ⇌ (S)-3-Hydroxyhexadecanoyl-CoA + NAD+  (cytosol)
   Genes: (unknown gene and (BE74_RS02450 or BE74_RS10615)) or (BE74_RS10615 or BE74_RS02450)

127. 3-hydroxyacyl-CoA dehydratase (3-hydroxyhexadecanoyl-CoA), EC 4.2.1.17
   (S)-3-Hydroxyhexadecanoyl-CoA ⇌ H2O + trans-Hexadec-2-enoyl-CoA  (cytosol)
   Genes: BE74_RS10615 or BE74_RS02450

128. 3-hydroxyadipyl-CoA dehydrogenase (NADH), EC 1.1.1.35
   (3S)-3-Hydroxyadipyl-CoA + NAD+ → H+ + NADH + 3-Oxoadipyl-CoA  (cytosol)
   Genes: (unknown gene and (BE74_RS10615 or BE74_RS02450)) or (BE74_RS10615 or BE74_RS02450)

129. Palmitoyl Coenzyme A Hydrolase
   docosanoylcoa + H2O ⇌ CoA + Behenic acid + H+  (cytosol)
   Genes: BE74_RS11540 or BE74_RS20975

130. Palmitoyl Coenzyme A Hydrolase, EC 3.1.2.2
   H2O + tetracosanoyl-CoA (n-C24:0CoA) ⇌ CoA + H+ + lignocerate  (cytosol)
   Genes: BE74_RS11540 or BE74_RS20975

131. RE3237
   H2O + nervonyl coenzyme A ⇌ CoA + H+ + nervonate  (cytosol)
   Genes: BE74_RS20975 or BE74_RS11540

132. RE3238
   11-cis-eicosenoyl-CoA + H2O ⇌ Eicosenoic acid + CoA + H+  (cytosol)
   Genes: BE74_RS11540 or BE74_RS20975

133. RE3239
   cis-13-docosenoyl-CoA + H2O ⇌ CoA + docosenoic acid (C22:1) + H+  (cytosol)
   Genes: BE74_RS20975 or BE74_RS11540